# Lysine degradation - Vibrio anguillarum 775
KEGG pathway van00310
Organism: Vibrio anguillarum 775 (Prokaryotes > Bacteria > other Gammaproteobacteria > Vibrio)
Derived from the reference map by orthology, which does not show that the pathway is active here.
Class: Metabolism > Amino acid metabolism

[Reactions]
5-Oxopentanoate <=> Glutarate. 5-Oxopentanoate + NAD+ + H2O <=> Glutarate + NADH + H+ (R02401, EC 1.2.1.20). Catalysed by succinate-semialdehyde dehydrogenase / glutarate-semialdehyde dehydrogenase: VAA_03141.
Crotonoyl-CoA => (S)-3-Hydroxybutanoyl-CoA. (S)-3-Hydroxybutanoyl-CoA <=> Crotonoyl-CoA + H2O (R03026, EC 4.2.1.17). Catalysed by 3-hydroxyacyl-CoA dehydrogenase / enoyl-CoA hydratase / 3-hydroxybutyryl-CoA epimerase: VAA_02360; 3-hydroxyacyl-CoA dehydrogenase / enoyl-CoA hydratase / 3-hydroxybutyryl-CoA epimerase / enoyl-CoA isomerase: VAA_00818.
(S)-3-Hydroxybutanoyl-CoA <=> Acetoacetyl-CoA. (S)-3-Hydroxybutanoyl-CoA + NAD+ <=> Acetoacetyl-CoA + NADH + H+ (R01975, EC 1.1.1.35). Catalysed by 3-hydroxyacyl-CoA dehydrogenase / enoyl-CoA hydratase / 3-hydroxybutyryl-CoA epimerase: VAA_02360; 3-hydroxyacyl-CoA dehydrogenase / enoyl-CoA hydratase / 3-hydroxybutyryl-CoA epimerase / enoyl-CoA isomerase: VAA_00818.
L-Lysine <=> D-Lysine (R00460, EC 5.1.1.10). Catalysed by amino-acid racemase: VAA_01439.
(R)-2-Hydroxyglutarate <=> 2-Oxoglutarate (R13036, EC 1.1.-.-). Catalysed by (R)-2-hydroxyglutarate dehydrogenase: VAA_03130.
[Dihydrolipoyllysine-residue succinyltransferase] S-glutaryldihydrolipoyllysine => Glutaryl-CoA. Glutaryl-CoA + Enzyme N6-(dihydrolipoyl)lysine <=> CoA + [Dihydrolipoyllysine-residue succinyltransferase] S-glutaryldihydrolipoyllysine (R02571, EC 2.3.1.61). Catalysed by 2-oxoglutarate dehydrogenase E2 component (dihydrolipoamide succinyltransferase): VAA_03409.
Enzyme N6-(dihydrolipoyl)lysine => Enzyme N6-(lipoyl)lysine. Enzyme N6-(dihydrolipoyl)lysine + NAD+ <=> Enzyme N6-(lipoyl)lysine + NADH + H+ (R07618, EC 1.8.1.4). Catalysed by dihydrolipoyl dehydrogenase: VAA_02624, VAA_00742.
